Glycerolipid metabolism in Thioflavicoccus mobilis 8321
Subsystem of Path2Models BMID000000142201, a genome-scale metabolic model of Thioflavicoccus mobilis 8321. It holds 4 reactions and 6 genes.
The model assigns no subsystems; reactions are grouped by the KEGG pathway of their KEGG reaction, so a group may be only a fragment of its pathway. Arrows are two-way because the pipeline did not curate directions.

1. acyl-CoA:1-acyl-sn-glycerol-3-phosphate 2-O-acyltransferase, EC 2.3.1.51
   a 1,2-diacylglycerol-3-phosphate + CoA <=> 1-acyl-sn-glycerol 3-phosphate + acyl-CoA  (intracellular)
   Genes: Thimo_1459 or Thimo_2908 or Thimo_3687
   KEGG R02241

2. acyl-CoA:sn-glycerol-3-phosphate 1-O-acyltransferase, EC 2.3.1.15
   CoA + 1-acyl-sn-glycerol 3-phosphate <=> acyl-CoA + sn-glycerol 3-phosphate(2-)  (intracellular)
   Genes: Thimo_0558 or Thimo_2383
   KEGG R00851

3. ATP:1,2-diacylglycerol 3-phosphotransferase, EC 2.7.1.107
   H(+) + a 1,2-diacylglycerol-3-phosphate + ADP <=> ATP + 1,2-diacyl-sn-glycerol  (intracellular)
   Genes: Thimo_1682
   KEGG R02240

4. 1,2-diacyl-sn-glycerol 3-phosphate phosphohydrolase, EC 3.1.3.4, 3.1.3.81
   1,2-diacyl-sn-glycerol + phosphate <=> a 1,2-diacylglycerol-3-phosphate + H2O  (intracellular)
   Genes: Thimo_1682
   KEGG R02239

Genes: Thimo_1459, Thimo_2908, Thimo_3687, Thimo_0558, Thimo_2383, Thimo_1682